One subsystem of 1017.4 (emmamglass/PATHGENN), a genome-scale metabolic model of Capnocytophaga gingivalis: 6 reactions and 7 genes.
The model file names no subsystems; reactions are grouped by the subsystem or pathway that their identifiers have in BiGG, VMH, KEGG or MetaCyc, so a group may be only a fragment of its pathway.
The model names genes by KEGG entries, such as vas:GT360_13760. These are probably homologs, not this organism's own genes.

- O-[S-(6-methoxycarbonylhexanoyl)pantetheine-4'-phosphoryl]-L-serine(1-) residue + H2O ⇌ 7-Hydroxy-7-oxoheptanoyl-[acyl-carrier protein] + Methanol in the cytosol. Pimelyl-[Acyl-Carrier Protein] Methyl Ester Hydrolase (EC 3.1.1.85), encoded by vas:GT360_13760 or pft:JBW_03071 or nko:Niako_1317.
- Pimeloyl-CoA + L-Alanine + H+ ⇌ 8-Amino-7-oxononanoate + CoA + CO2 in the cytosol. 6-Carboxyhexanoyl-Coa:L-Alanine C-Carboxyhexanoyltransferase (Decarboxylating) (EC 2.3.1.47), encoded by cgh:CGC50_00535.
- 8-Amino-7-oxononanoate + S-Adenosyl-L-methionine ⇌ S-Adenosyl-4-methylthio-2-oxobutanoate + 7-8-Diaminononanoate in the cytosol. 7,8-diaminonanoate transaminase (EC 2.6.1.62), encoded by cgh:CGC50_11495.
- 7-8-Diaminononanoate + ATP + CO2 → Dethiobiotin + ADP + Phosphate + 3 H+ in the cytosol. 7,8-Diaminononanoate:carbon-dioxide cyclo-ligase (EC 6.3.3.3), encoded by cgh:CGC50_01425.
- BIOT + ATP → Biotinyl-5-AMP + PPi in the cytosol. Biotin:CoA ligase (AMP-forming) (EC 6.2.1.11, 6.3.4.10, 6.3.4.11), encoded by cgh:CGC50_11410.
- Apo-[carboxylase] + Biotinyl-5-AMP ⇌ AMP + 2 H+ + Holo-[carboxylase] in the cytosol. Biotinyl-5'-AMP:apo-[carboxylase] ligase (AMP-forming) (EC 6.3.4.10, 6.3.4.11, 6.3.4.15), encoded by cgh:CGC50_11410.

Subsystem: Biotin metabolism